One subsystem of Model Exported from COBRA Toolbox (emilpaulitz/PCM), a genome-scale metabolic model of an organism or community that the file does not name: 4 reactions and 4 genes.

- Pyruvate + Aspartate 4-semialdehyde + 0.020126 prot_G00453 => H2O, water + H+, proton + (2S,4S)-4-Hydroxy-2,3,4,5-tetrahydrodipicolinate in the chloroplast. Tetrahydrodipicolinate synthase (EC 4.3.3.7), encoded by ATAre_2_2G44220. Rhea 34171, 34172; KEGG R10147; MetaNetX MNXR113514.
- H2O, water + Glutamate + H+, proton + 2,3,4,5-Tetrahydrodipicolinate + 0.614254 prot_G01070 => alpha-Ketoglutarate, 2-Oxoglutarate + Diaminopimelate in the chloroplast. DAP aminotransferase (EC 2.6.1.83), encoded by ATAre_2_4G40540. Rhea 23988, 23989; KEGG R07613; MetaNetX MNXR97144.
- H+, proton + meso-Diaminopimelate + 0.795421 prot_G00940 => CO2, carbon dioxide + Lysine in the chloroplast. DAP decarboxylase (EC 4.1.1.20), encoded by ATAre_2_3G23380. Rhea 15101, 15102; KEGG R00451; MetaNetX MNXR190874.
- H+, proton + meso-Diaminopimelate + 0.804402 prot_G01304 => CO2, carbon dioxide + Lysine in the chloroplast. DAP decarboxylase (EC 4.1.1.20), encoded by ATAre_2_5G20050. Rhea 15101, 15102; KEGG R00451; MetaNetX MNXR190874.

Genes: ATAre_2_4G40540, ATAre_2_3G23380, ATAre_2_5G20050, ATAre_2_2G44220

Subsystem: lysine synthesis